# Bacterial secretion system - Halomonas sp. H10-59
KEGG pathway hahq03070
Organism: Halomonas sp. H10-59 (Prokaryotes > Bacteria > other Gammaproteobacteria > Oceanospirillales)
Projected from a reference pathway through KEGG orthologs, so not all of it need apply to this organism.
Only part of this genome's gene assignments is listed here.
Class: Environmental Information Processing > Membrane transport

[Genes]
* secE (NFG57_18905): preprotein translocase subunit SecE [K03073]
* secG (NFG57_01170): preprotein translocase subunit SecG [K03075]
